Cardiolipin Biosynthesis CL(18:0/18:1(11Z)/20:4(8Z,11Z,14Z,17Z)/22:0) (SMP0099204, PW100227)

Organism: Drosophila melanogaster
Category: Metabolite Pathway / Metabolic

Description:
Cardiolipin (CL) is an important component of the inner mitochondrial membrane where it constitutes about 20% of the total lipid composition. It is essential for the optimal function of numerous enzymes that are involved in mitochondrial energy metabolism (Wikipedia). Cardiolipin biosynthesis occurs mainly in the mitochondria, but there also exists an alternative synthesis route for CDP-diacylglycerol that takes place in the endoplasmic reticulum. This second route may supplement this pathway. All membrane-localized enzymes are coloured dark green in the image. First, dihydroxyacetone phosphate (or glycerone phosphate) from glycolysis is used by the cytosolic enzyme glycerol-3-phosphate dehydrogenase [NAD(+)] to synthesize sn-glycerol 3-phosphate. Second, the mitochondrial outer membrane enzyme glycerol-3-phosphate acyltransferase esterifies an acyl-group to the sn-1 position of sn-glycerol 3-phosphate to form 1-acyl-sn-glycerol 3-phosphate (lysophosphatidic acid or LPA). Third, the enzyme 1-acyl-sn-glycerol-3-phosphate acyltransferase converts LPA into phosphatidic acid (PA or 1,2-diacyl-sn-glycerol 3-phosphate) by esterifying an acyl-group to the sn-2 position of the glycerol backbone. PA is then transferred to the inner mitochondrial membrane to continue cardiolipin synthesis. Fourth, magnesium-dependent phosphatidate cytidylyltransferase catalyzes the conversion of PA into CDP-diacylglycerol. Fifth, CDP-diacylglycerol--glycerol-3-phosphate 3-phosphatidyltransferase synthesizes phosphatidylglycerophosphate (PGP). Sixth, phosphatidylglycerophosphatase and protein-tyrosine phosphatase dephosphorylates PGP to form phosphatidylglycerol (PG). Last, cardiolipin synthase catalyzes the synthesis of cardiolipin by transferring a phosphatidyl group from a second CDP-diacylglycerol to PG. It requires a divalent metal cation cofactor.

Reactions and transport:
1. NADH + Dihydroxyacetone phosphate + Hydrogen Ion => NAD + Glycerol 3-phosphate; catalysed by Glycerol-3-phosphate dehydrogenase [NAD(+)], cytoplasmic (Gpdh)
2. Stearoyl-CoA + Glycerol 3-phosphate => Coenzyme A + LPA(18:0/0:0); catalysed by BcDNA.GH07066 (mino)
3. LPA(18:0/0:0) + cis-Vaccenoyl-CoA => Coenzyme A + PA(18:0/18:1(11Z)); catalysed by 1-acyl-sn-glycerol-3-phosphate acyltransferase (Agpat1)
4. Transport: PA(18:0/18:1(11Z)) [Mitochondrial Outer Membrane] => PA(18:0/18:1(11Z)) [Mitochondrial Inner Membrane]
5. Cytidine triphosphate + PA(18:0/18:1(11Z)) => CDP-DG(18:0/18:1(11Z)) + Pyrophosphate; catalysed by Phosphatidate cytidylyltransferase (CdsA-RA); EC 2.7.7.41
6. CDP-DG(18:0/18:1(11Z)) + Glycerol 3-phosphate => Cytidine monophosphate + PGP(18:0/18:1(11Z)); catalysed by CDP-diacylglycerol--glycerol-3-phosphate 3-phosphatidyltransferase (PL D); EC 2.7.8.5
7. Water + PGP(18:0/18:1(11Z)) => PG(18:0/18:1(11Z)) + Phosphate; catalysed by Phosphatidylglycerophosphatase and protein-tyrosine phosphatase 1 (PTPMT1)
8. CDP-DG(20:4(8Z,11Z,14Z,17Z)/22:0) + PG(18:0/18:1(11Z)) => CL(18:0/18:1(11Z)/20:4(8Z,11Z,14Z,17Z)/22:0) + Cytidine monophosphate; catalysed by Probable cardiolipin synthase (CMP-forming) (CLS)

Linked pathways:
Glycolysis via Dihydroxyacetone phosphate

Proteins:
Phosphatidate cytidylyltransferase (CdsA-RA, B6IDT4); BcDNA.GH07066 (mino, Q9Y137); 1-acyl-sn-glycerol-3-phosphate acyltransferase (Agpat1, Q9VYJ4); Glycerol-3-phosphate dehydrogenase [NAD(+)], cytoplasmic (Gpdh, Q9VML0); CDP-diacylglycerol--glycerol-3-phosphate 3-phosphatidyltransferase (PL D, Q9VE36); Phosphatidylglycerophosphatase and protein-tyrosine phosphatase 1 (PTPMT1, Q9VCI6); Probable cardiolipin synthase (CMP-forming) (CLS, Q9VBN4)

Metabolites:
CDP-DG(18:0/18:1(11Z)); CDP-DG(20:4(8Z,11Z,14Z,17Z)/22:0); CL(18:0/18:1(11Z)/20:4(8Z,11Z,14Z,17Z)/22:0); Coenzyme A; Cytidine monophosphate; Cytidine triphosphate; Dihydroxyacetone phosphate; Glycerol 3-phosphate; Hydrogen Ion; LPA(18:0/0:0); NAD; NADH; PA(18:0/18:1(11Z)); PG(18:0/18:1(11Z)); PGP(18:0/18:1(11Z)); Phosphate; Pyrophosphate; Stearoyl-CoA; Water; cis-Vaccenoyl-CoA

References:
PMID 21676256, PMID 22409430, PMID 21985965, PMID 10731132, PMID 12537568, PMID 12537572